One subsystem of KBase model GCF_000018665.1, a genome-scale metabolic model of Delftia acidovorans SPH-1: 11 reactions and 8 genes.
The model file names no subsystems; reactions are grouped by the subsystem or pathway that their identifiers have in BiGG, VMH, KEGG or MetaCyc, so a group may be only a fragment of its pathway.

- 1-deoxy-D-xylulose5-phosphate + 3-Amino-2-oxopropyl phosphate → 2 H2O + Phosphate + H+ + Pyridoxine phosphate in the cytosol. pyridoxine 5'-phosphate synthase (EC 2.6.99.2), encoded by DACI_RS26575. KEGG R05838.
- ATP + Pyridoxol ⇌ ADP + H+ + Pyridoxine phosphate in the cytosol. ATP:pyridoxine 5'-phosphotransferase (EC 2.7.1.-, 2.7.1.35), encoded by pdxK. KEGG R01909.
- O2 + Pyridoxine phosphate → Pyridoxal phosphate + H2O2 in the cytosol. Pyridoxine 5-phosphate:oxygen oxidoreductase (deaminating) (EC 1.4.3.5), encoded by pdxH. KEGG R00278.
- ATP + Pyridoxal ⇌ ADP + Pyridoxal phosphate + H+ in the cytosol. ATP:pyridoxal 5'-phosphotransferase (EC 2.7.1.35), encoded by pdxK. KEGG R00174.
- H2O + NAD + D-Erythrose4-phosphate → NADH + 2 H+ + 4-Phosphoerythronate in the cytosol. D-erythrose 4-phosphate:NAD+ oxidoreductase (EC 1.2.1.72), encoded by gap. KEGG R01825.
- NAD + 4-(Phosphonooxy)-threonine ⇌ NADH + H+ + 2-Amino-3-oxo-4-phosphonooxybutyrate in the cytosol. NAD-dependent threonine 4-phosphate dehydrogenase (EC 1.1.1.262), encoded by pdxA and DACI_RS25185 and pdxA. KEGG R05681.
- H2O + 4-(Phosphonooxy)-threonine → Phosphate + 4-Hydroxy-L-threonine in the cytosol. O-Phospho-4-hydroxy-L-threonine phospho-lyase (adding water) (EC 4.2.3.1), encoded by thrC. KEGG R05086.
- ATP + PM ⇌ ADP + H+ + Pyridoxamine phosphate in the cytosol. ATP:pyridoxal 5'-phosphotransferase (EC 2.7.1.35), encoded by pdxK. KEGG R02493.
- H2O + O2 + Pyridoxamine phosphate → NH3 + Pyridoxal phosphate + H2O2 in the cytosol. Pyridoxamine-5'-phosphate:oxygen oxidoreductase (deaminating) (EC 1.4.3.5), encoded by pdxH. KEGG R00277.
- 2-Oxoglutarate + 4-(Phosphonooxy)-threonine ⇌ L-Glutamate + 2-Oxo-3-hydroxy-4-phosphobutanoate in the cytosol. O-Phospho-4-hydroxy-L-threonine:2-oxoglutarate aminotransferase (EC 2.6.1.52), encoded by serC. KEGG R05085.
- L-Glutamine + Glyceraldehyde3-phosphate + D-Ribulose5-phosphate → 3 H2O + Phosphate + Pyridoxal phosphate + L-Glutamate + H+ in the cytosol. Pyridoxal 5-phosphate synthase, no gene assigned.

Subsystem: Vitamin B6 metabolism